One subsystem of 618.3 (emmamglass/ProbioticsAndWomensHealth), a genome-scale metabolic model of Serratia odorifera: 25 reactions and 36 genes.
The model file names no subsystems; reactions are grouped by the subsystem or pathway that their identifiers have in BiGG, VMH, KEGG or MetaCyc, so a group may be only a fragment of its pathway.
The model names genes by KEGG entries, such as sof:NCTC11214_01768. These are probably homologs, not this organism's own genes.

1. D-Galactonate hydro-lyase, EC 4.2.1.6
   D-Galactonate => 2-Dehydro-3-deoxy-D-galactonate + H2O  (cytosol)
   Genes: sof:NCTC11214_01768

2. ATP:2-dehydro-3-deoxy-galactonokinase, EC 2.7.1.178, 2.7.1.58
   ATP + 2-Dehydro-3-deoxy-D-galactonate <=> ADP + H+ + 2-Dehydro-3-deoxy-D-galactonate 6-phosphate  (cytosol)
   Genes: sof:NCTC11214_01766 or sof:NCTC11214_03644

3. 2-Dehydro-3-Deoxy-D-Galactonate-6-Phosphate D-Glyceraldehyde-3-Phosphate-Lyase (Pyruvate-Forming), EC 4.1.2.21, 4.1.2.55
   2-Dehydro-3-deoxy-D-galactonate 6-phosphate <=> Pyruvate + Glyceraldehyde3-phosphate  (cytosol)
   Genes: sof:NCTC11214_03645 or sof:NCTC11214_01767

4. D-Tagatose 1,6-Bisphosphate D-Glyceraldehyde-3-Phosphate-Lyase (Glycerone-Phosphate-Forming), EC 4.1.2.40
   D-Tagatose 1,6-biphosphate <=> Glycerone-phosphate + Glyceraldehyde3-phosphate  (cytosol)
   Genes: sof:NCTC11214_03577 or sfj:SAMEA4384070_4181

5. 4-epimerase, EC 5.1.3.2
   UDP-glucose <=> UDP-galactose  (cytosol)
   Genes: sacd:HS1genome_1653 or srz:AXX16_3587 or dat:HRM2_29780 or nwr:E3U44_02590

6. UDPglucose:alpha-D-galactose-1-phosphate uridylyltransferase, EC 2.7.7.12
   UDP-glucose + D-Galactose 1-phosphate <=> UDP-galactose + Glucose-1-phosphate  (cytosol)
   Genes: sof:NCTC11214_05609

7. CTP:D-Tagatose 6-phosphate 1-phosphotransferase, EC 2.7.1.11
   D-Tagatose 6-phosphate + CTP <=> CDP + D-Tagatose 1,6-biphosphate + H+  (cytosol)
   Genes: sof:NCTC11214_04539 or sof:NCTC11214_01546

8. ITP:D-Tagatose 6-phosphate 1-phosphotransferase, EC 2.7.1.11
   ITP + D-Tagatose 6-phosphate <=> H+ + IDP + D-Tagatose 1,6-biphosphate  (cytosol)
   Genes: sof:NCTC11214_04539 or sof:NCTC11214_01546

9. UTP:D-Tagatose 6-phosphate 1-phosphotransferase, EC 2.7.1.11
   UTP + D-Tagatose 6-phosphate <=> UDP + H+ + D-Tagatose 1,6-biphosphate  (cytosol)
   Genes: sof:NCTC11214_04539 or sof:NCTC11214_01546

10. ATP:D-tagatose-6-phosphate 1-phosphotransferase, EC 2.7.1.11, 2.7.1.144, 2.7.1.56
   ATP + D-Tagatose 6-phosphate <=> ADP + H+ + D-Tagatose 1,6-biphosphate  (cytosol)
   Genes: sof:NCTC11214_04539 or sof:NCTC11214_01546

11. Protein-N(pai)-phosphohistidine:sugar N(pai)-phosphotransferase, EC 2.7.1.69
   beta-Lactose + Protein N-pros-phosphohistidine <=> Lactose-6-phosphate + Protein histidine  (cytosol)
   Genes: schr:DWB92_03165 or lra:LRHK_640 or sri:SELR_04240 or csb:CLSA_c41100 or cac:CA_C2965

12. Protein-N(Pai)-Phosphohistidine:D-Galactosamine N(Pai)-Phosphotransferase, EC 2.7.1.69
   D-Chondrosamine + Protein N-pros-phosphohistidine <=> D-Galactosamine 6-phosphate + Protein histidine  (cytosol)
   Genes: ppe:PEPE_0171

13. Galactosylglycerol Galactohydrolase, EC 3.2.1.22
   Galactosylglycerol + H2O <=> Glycerol + Galactose  (cytosol)
   Genes: sof:NCTC11214_00827 or sfj:SAMEA4384070_4176

14. Manninotriose Galactohydrolase, EC 3.2.1.22
   Manninotriose + H2O <=> Galactose + Melibiose  (cytosol)
   Genes: sof:NCTC11214_00827 or sfj:SAMEA4384070_4176

15. Melibiitol Galactohydrolase, EC 3.2.1.22
   Melibiitol + H2O <=> Galactose + Sorbitol  (cytosol)
   Genes: sof:NCTC11214_00827 or sfj:SAMEA4384070_4176

16. Epimelibiose Galactohydrolase, EC 3.2.1.22
   Epimelibiose + H2O <=> D-Mannose + Galactose  (cytosol)
   Genes: sof:NCTC11214_00827 or sfj:SAMEA4384070_4176

17. 3-O-Alpha-D-Galactosyl-1D-Myo-Inositol Galactohydrolase, EC 3.2.1.22
   Galactinol + H2O <=> Galactose + L-Inositol  (cytosol)
   Genes: sof:NCTC11214_00827 or sfj:SAMEA4384070_4176

18. ATP:D-galactose 1-phosphotransferase, EC 2.7.1.6
   ATP + Galactose <=> D-Galactose 1-phosphate + ADP + H+  (cytosol)
   Genes: squ:E4343_09775

19. Melibiose Galactohydrolase, EC 3.2.1.22
   Melibiose + H2O <=> alpha-D-Galactose + ALPHA-D-GLUCOSE  (cytosol)
   Genes: sof:NCTC11214_00827 or sfj:SAMEA4384070_4176

20. R06070, EC 3.2.1.-, 3.2.1.22
   Melitose + H2O <=> Sucrose + alpha-D-Galactose  (cytosol)
   Genes: sof:NCTC11214_00827 or sfj:SAMEA4384070_4176

21. Sucrose Alpha-Glucohydrolase, EC 3.2.1.10, 3.2.1.20, 3.2.1.26
   Sucrose + H2O <=> D-Fructose + ALPHA-D-GLUCOSE  (cytosol)
   Genes: psab:PSAB_11555 or stax:MC45_01995 or sna:Snas_3307 or sof:NCTC11214_02439 or sof:NCTC11214_00443 or ssm:Spirs_0926 or gwc:GWCH70_0704 or sof:NCTC11214_03055 or kpj:N559_3834 or sof:NCTC11214_04741

22. Stachyose Fructohydrolase, EC 3.2.1.26
   H2O + Stachyose <=> D-Fructose + Manninotriose  (cytosol)
   Genes: sof:NCTC11214_02439 or kpj:N559_3834 or sof:NCTC11214_04741

23. Raffinose Fructohydrolase, EC 3.2.1.26
   H2O + Melitose <=> D-Fructose + Melibiose  (cytosol)
   Genes: sof:NCTC11214_02439 or kpj:N559_3834 or sof:NCTC11214_04741

24. Lactose galactohydrolase, EC 3.2.1.108
   H2O + beta-Lactose <=> beta D-Galactose + ALPHA-D-GLUCOSE  (cytosol)
   Genes: grc:GI584_08315 or sof:NCTC11214_03638 or fgg:FSB75_17425

25. R03634, EC 3.2.1.22
   Stachyose + H2O <=> Melitose + alpha-D-Galactose  (cytosol)
   Genes: sof:NCTC11214_00827 or sfj:SAMEA4384070_4176

Subsystem: Galactose metabolism